AGORA2 Streptococcus gallolyticus UCN34: Vitamin A metabolism
Organism: Streptococcus gallolyticus UCN34
4 reactions and 7 genes.

1. Retinol Dehydrogenase (All-Trans) (RDH1), EC 1.1.1.1, 1.1.1.105
   NAD+ + All-trans-Retinol ⇌ H+ + NADH + All-trans-Retinal  (cytosol)
   Genes: WP_012961646.1 or GALLO_RS09925 or GALLO_RS01270 or WP_012962597.1

2. Retinol Isomerase (11-Cis) (RETI1), EC 5.2.1.7
   All-trans-Retinol ⇌ 11-cis-retinol  (cytosol)
   Genes: tpiA

3. Long-Chain-Alcohol O-Fatty-Acyltransferase (HMR_6671), EC 2.3.1.75, 2.3.1.76, 2.3.1.135
   Palmitoyl-CoA (n-C16:0CoA) + 11-cis-retinol ⇌ 11-Cis-Retinyl-Palmitate + CoA  (cytosol)
   Genes: pta or GALLO_RS05380

4. Acyl-CoA:retinol O-acyltransferase (RTNLAT)
   Acyl coenzyme A + All-trans-Retinol ⇌ Retinyl Ester + CoA + H+  (cytosol)
   Genes: pta or GALLO_RS05380